One subsystem of bin_003 (David-Lee86/min-com-choc), a genome-scale metabolic model of an organism or community that the file does not name: 10 reactions and 7 genes.

1. 1-(5-Phospho-D-ribosyl)-ATP:pyrophosphate phosphoribosyl-transferase
   1-(5-phospho-β-D-ribosyl)-ATP + diphosphate <=> ATP + 5-phospho-α-D-ribose 1-diphosphate  (cytosol)
   Genes: bin_003_contig9_964_1863_+

2. Phosphoribosyl-ATP pyrophosphohydrolase
   1-(5-phospho-β-D-ribosyl)-ATP + H2O => 1-(5-phospho-β-D-ribosyl)-AMP + diphosphate + H+  (cytosol)
   Genes: bin_003_contig9_7384_7995_+

3. 1-(5-phospho-D-ribosyl)-AMP 1,6-hydrolase
   1-(5-phospho-β-D-ribosyl)-AMP + H2O => 1-(5-phospho-β-D-ribosyl)-5-[(5-phosphoribosylamino)methylideneamino]imidazole-4-carboxamide  (cytosol)
   Genes: bin_003_contig9_7384_7995_+

4. N-(5'-Phospho-D-ribosylformimino)-5-amino-1-
   1-(5-phospho-β-D-ribosyl)-5-[(5-phosphoribosylamino)methylideneamino]imidazole-4-carboxamide => phosphoribulosylformimino-AICAR-phosphate  (cytosol)
   Genes: bin_003_contig9_5895_6632_+

5. imidazoleglycerol-phosphate synthase
   phosphoribulosylformimino-AICAR-phosphate + L-glutamine => H+ + L-glutamate + D-erythro-1-(imidazol-4-yl)-glycerol 3-phosphate + 5-amino-1-(5-phospho-D-ribosyl)imidazole-4-carboxamide  (cytosol)
   Genes: (bin_003_contig9_5305_5895_+) or (bin_003_contig9_6614_7390_+)

6. D-erythro-1-(Imidazol-4-yl)glycerol 3-phosphate hydro-lyase
   D-erythro-1-(imidazol-4-yl)-glycerol 3-phosphate => 3-(imidazol-4-yl)-2-oxopropyl phosphate + H2O  (cytosol)
   Genes: bin_003_contig9_4238_5305_+

7. 5-Amino-2-oxopentanoate:2-oxoglutarate aminotransferase
   L-histidinol phosphate + 2-oxoglutarate <=> 3-(imidazol-4-yl)-2-oxopropyl phosphate + L-glutamate  (cytosol)
   Genes: bin_003_contig9_3255_4241_+

8. L-Histidinol-phosphate phosphohydrolase
   L-histidinol phosphate + H2O => histidinol + phosphate  (cytosol)
   Genes: bin_003_contig9_4238_5305_+

9. L-Histidinol:NAD+ oxidoreductase
   histidinol + NAD+ <=> H+ + histidinal + NADH  (cytosol)

10. L-Histidinal:NAD+ oxidoreductase
   histidinal + NAD+ + H2O => 2 H+ + L-histidine + NADH  (cytosol)

Subsystem: L-histidine biosynthesis